# Phosphatidylcholine Biosynthesis PC(18:3(9Z,12Z,15Z)/16:0) (SMP0166469, PW168138)

Organism: Rattus norvegicus
Category: Metabolite Pathway / Metabolic
Propagated by homology from PW015379

## Description
Phosphatidylcholines (PC) are a class of phospholipids that incorporate a phosphocholine headgroup into a diacylglycerol backbone. They are the most abundant phospholipid in eukaryotic cell membranes and has both structural and signalling roles. In eukaryotes, there exist two phosphatidylcholine biosynthesis pathways: the Kennedy pathway and the methylation pathway. The Kennedy pathway begins with the direct phosphorylation of free choline into phosphocholine followed by conversion into CDP-choline and subsequently phosphatidylcholine. It is the major synthesis route in animals. The methylation pathway involves the 3 successive methylations of phosphatidylethanolamine to form phosphatidylcholine. The first reaction of the Kennedy pathway involves the cytosol-localized enzyme choline/ethanolamine kinase catalyzing the conversion of choline into phosphocholine. Second, choline-phosphate cytidylyltransferase, localized to the endoplasmic reticulum membrane, catalyzes the conversion of phosphocholine to CDP-choline. Last, choline/ethanolaminephosphotransferase catalyzes phosphatidylcholine biosynthesis from CDP-choline. It requires either magnesium or manganese ions as cofactors. A parallel Kennedy pathway forms phosphatidylethanolamine from ethanolamine - the only difference being a different enzyme, ethanolamine-phosphate cytidylyltransferase, catalyzing the second step. Phosphatidylethanolamine is also synthesized from phosphatidylserine in the mitochondrial membrane by phosphatidylserine decarboxylase. Phosphatidylethanolamine funnels into the methylation pathway in which phosphatidylethanolamine N-methyltransferase (PEMT) then catalyzes three sequential N-methylation steps to convert phosphatidylethanolamine to phosphatidylcholine. PEMT uses S-adenosyl-L-methionine as a methyl donor.

## Reactions among these elements
1. Ethanolamine + Adenosine triphosphate => O-Phosphoethanolamine + Adenosine diphosphate + Hydrogen Ion; catalyst: Choline/ethanolamine kinase (Chka)
2. Cytidine triphosphate + O-Phosphoethanolamine => Pyrophosphate + CDP-ethanolamine; catalyst: Ethanolamine-phosphate cytidylyltransferase (Pcyt2)
3. CDP-ethanolamine + DG(18:3(9Z,12Z,15Z)/16:0/0:0) => Cytidine monophosphate + PE(18:3(9Z,12Z,15Z)/16:0); catalyst: Choline/ethanolaminephosphotransferase
4. S-Adenosylmethionine + PE(18:3(9Z,12Z,15Z)/16:0) => S-Adenosylhomocysteine + PE-NMe(18:3(9Z,12Z,15Z)/16:0); catalyst: Phosphatidylethanolamine N-methyltransferase
5. PE-NMe(18:3(9Z,12Z,15Z)/16:0) + S-Adenosylmethionine => PE-NMe2(18:3(9Z,12Z,15Z)/16:0) + S-Adenosylhomocysteine; catalyst: Phosphatidylethanolamine N-methyltransferase
6. S-Adenosylmethionine + PE-NMe2(18:3(9Z,12Z,15Z)/16:0) => S-Adenosylhomocysteine + PC(18:3(9Z,12Z,15Z)/16:0); catalyst: Phosphatidylethanolamine N-methyltransferase
7. Choline + Adenosine triphosphate => Phosphorylcholine + Adenosine diphosphate; catalyst: Choline/ethanolamine kinase (Chka)
8. Phosphorylcholine + Cytidine triphosphate + Hydrogen Ion => CDP-Choline + Pyrophosphate; catalyst: Choline-phosphate cytidylyltransferase (Pcyt1a)
9. CDP-Choline + DG(18:3(9Z,12Z,15Z)/16:0/0:0) => Cytidine monophosphate + Hydrogen Ion + PC(18:3(9Z,12Z,15Z)/16:0); catalyst: Choline/ethanolaminephosphotransferase
10. Phosphorylcholine => CDP-Choline; catalyst: Choline-phosphate cytidylyltransferase A (Pcyt2)
11. PS(18:3(9Z,12Z,15Z)/16:0) => PE(18:3(9Z,12Z,15Z)/16:0) + Carbon dioxide; catalyst: Phosphatidylserine decarboxylase

## Proteins
Ethanolamine-phosphate cytidylyltransferase (Pcyt2, Q6AZ30); Ethanolamine-phosphate cytidylyltransferase (Pcyt2, O88637); Phosphatidylethanolamine N-methyltransferase (Pemt, Q08388); Phosphatidylethanolamine N-methyltransferase (Pemt, Q5BK89); Choline-phosphate cytidylyltransferase; Choline/ethanolamine kinase; Choline/EthanolaminePhosphoTransferase

## Genes in the diagram
Pcyt1b, Etnk2, Selenoi, Pisd

## Metabolites
Adenosine diphosphate; Adenosine triphosphate; Carbon dioxide; CDP-Choline; CDP-ethanolamine; Choline; Cytidine monophosphate; Cytidine triphosphate; DG(18:3(9Z,12Z,15Z)/16:0/0:0); Ethanolamine; Hydrogen Ion; O-Phosphoethanolamine; PC(18:3(9Z,12Z,15Z)/16:0); PE(18:3(9Z,12Z,15Z)/16:0); PE-NMe(18:3(9Z,12Z,15Z)/16:0); PE-NMe2(18:3(9Z,12Z,15Z)/16:0); Phosphorylcholine; PS(18:3(9Z,12Z,15Z)/16:0); Pyrophosphate; S-Adenosylhomocysteine; S-Adenosylmethionine

## References
PMID 10493918, PMID 15489334, PMID 22673903, PMID 15057822, PMID 15632090